Holdemania_filiformis_VPI_J1_31B_1_DSM_12042 (TobyL98/RP2_gutFBA): Lysine metabolism
Organism: Holdemania filiformis
9 reactions and 6 genes.

1. 6-Amino-2-oxohexanoate cyclation (AOXHEXCYCL)
   6-amino-2-oxohexanoic acid <=> Water + 1-piperideine-2-carboxylate  (cytosol)

2. N-acetyl-L,L-diaminopimelate deacetylase irreversible (DAPDAi)
   Water + N6-Acetyl-LL-2,6-diaminoheptanedioate => LL-2,6-Diaminoheptanedioate + acetate  (cytosol)
   Genes: 545696.5.peg.1770 or 545696.5.peg.3266

3. diaminopimelate epimerase (DAPE), EC 5.1.1.7
   LL-2,6-Diaminoheptanedioate <=> meso-2,6-Diaminoheptanedioate  (cytosol)
   Genes: 545696.5.peg.2010

4. diaminopimelate decarboxylase (DAPDC), EC 4.1.1.20
   proton + meso-2,6-Diaminoheptanedioate => carbon dioxide + L-lysinium(1+)  (cytosol)

5. dihydrodipicolinate synthase (DHDPS)
   pyruvate + L-Aspartate 4-semialdehyde => proton + 2 Water + 2,3-Dihydrodipicolinate  (cytosol)
   Genes: 545696.5.peg.3082 or 545696.5.peg.319

6. dihydrodipicolinate reductase (NADPH) (DHDPRy), EC 1.3.1.26
   proton + Nicotinamide adenine dinucleotide phosphate - reduced + 2,3-Dihydrodipicolinate => 2,3,4,5-Tetrahydrodipicolinate + Nicotinamide adenine dinucleotide phosphate  (cytosol)
   Genes: 545696.5.peg.2091

7. L,L-diaminopimelate aminotransferase (irreversible) (26DAPLLATi)
   proton + Water + 2,3,4,5-Tetrahydrodipicolinate + L-glutamate(1-) => LL-2,6-Diaminoheptanedioate + 2-Oxoglutarate  (cytosol)

8. Acetyl-L,L-diaminopimelate aminotransferase (ACEDIPIT)
   2-Oxoglutarate + N6-Acetyl-LL-2,6-diaminoheptanedioate <=> L-glutamate(1-) + N Acetyl L 2 amino 6 oxopimelate  (cytosol)

9. L-2-Amino-6-oxopimelate conversion to 2,3,4,5-Tetrahydrodipicolinate (spontaneous) (L2A6ODs)
   L-2-Amino-6-oxopimelate => proton + Water + 2,3,4,5-Tetrahydrodipicolinate  (cytosol)

Genes: 545696.5.peg.1770, 545696.5.peg.3266, 545696.5.peg.2010, 545696.5.peg.2091, 545696.5.peg.3082, 545696.5.peg.319